Model Exported from COBRA Toolbox (sybirg/S12_gem): nicotinate degradation I
Organism: an organism or community that the file does not name
6 reactions and 7 genes.

1. nicotinate dehydrogenase
   nicotinate + 2 Oxidized-cytochromes + H2O => 6-hydroxynicotinate + 2 H+ + 2 Reduced-cytochromes  (unknownCompartment1)
   Genes: RPPX_RS00145 or RPPX_RS00150

2. 6-hydroxynicotinate 3-monooxygenase
   6-hydroxynicotinate + NADH + oxygen + 2 H+ => 2,5-dihydroxypyridine + CO2 + NAD+ + H2O  (unknownCompartment1)
   Genes: RPPX_RS00130

3. 2,5-dihydroxypyridine dioxygenase
   2,5-dihydroxypyridine + oxygen => N-formylmaleamate + H+  (unknownCompartment1)
   Genes: RPPX_RS00135

4. N-formylmaleamate deformylase
   N-formylmaleamate + H2O => formate + maleamate + H+  (unknownCompartment1)
   Genes: RPPX_RS00125

5. maleamate amidohydrolase
   maleamate + H2O => ammonium + maleate  (unknownCompartment1)
   Genes: RPPX_RS00115

6. maleate cis-trans isomerase;maleate isomerase
   maleate <=> fumarate  (unknownCompartment1)
   Genes: RPPX_RS00120

Genes: RPPX_RS00130, RPPX_RS00115, RPPX_RS00125, RPPX_RS00135, RPPX_RS00145, RPPX_RS00150, RPPX_RS00120